873533.3 (emmamglass/ProbioticsAndWomensHealth): D-Glutamine and D-glutamate metabolism
Organism: Hoylesella oralis ATCC 33269
3 reactions and 3 genes.
The model file names no subsystems; reactions are grouped by the subsystem or pathway that their identifiers have in BiGG, VMH, KEGG or MetaCyc, so a group may be only a fragment of its pathway.
Gene identifiers with a prefix, such as pdn:HMPREF9137_0554, appear to be sequence matches in KEGG and can belong to other species.

1. Glutamate Racemase, EC 5.1.1.3
   L-Glutamate <=> D-Glutamate  (cytosol)
   Genes: pdn:HMPREF9137_0554

2. UDP-N-acetylmuramoyl-L-alanine:D-glutamate ligase(ADP-forming), EC 6.3.2.9
   UDP-N-acetylmuramoyl-L-alanine + D-Glutamate + ATP => UDP-N-acetylmuramoyl-L-alanyl-D-glutamate + ADP + Phosphate + H+  (cytosol)
   Genes: pdt:Prede_0101

3. UDP-N-acetylmuramate:L-alanine ligase (ADP-forming), EC 6.3.2.8
   ATP + L-Alanine + UDP-MurNAc => ADP + Phosphate + H+ + UDP-N-acetylmuramoyl-L-alanine  (cytosol)
   Genes: poc:NCTC13071_02629